SRR9206099.asm1 (Gibbons-Lab/2021_microbiome_course_data): Methylglyoxal Metabolism
Organism: an organism or community that the file does not name
5 reactions and 8 genes.
The model file names no subsystems; reactions are grouped by the subsystem or pathway that their identifiers have in BiGG, VMH, KEGG or MetaCyc, so a group may be only a fragment of its pathway.

reaction | equation | compartment | EC | gene rule | PMID
Hydroxyacylglutathione hydrolase | H2O + (R)-S-Lactoylglutathione -> Reduced glutathione + H+ + D-Lactate | cytosol | 3.1.2.6 | k141_103_70 | -
Methylglyoxal synthase | Dihydroxyacetone phosphate -> Methylglyoxal + Phosphate | cytosol | 4.2.3.3 | k141_80_4 (can also be spontaneous) | -
Aldose reductase (methylglyoxal) | H+ + Methylglyoxal + NADPH -> Acetol cytosol + NADP+ | cytosol | 1.1.1.- | k141_103_69 or k141_43_41 or k141_47_3 or k141_96_1 or k141_96_95 | -
D-Lactaldehyde:NAD+ 1-oxidoreductase | H+ + Methylglyoxal + NADH -> D-Lactaldehyde + NAD+ | cytosol | 1.1.1.78, 1.1.1.79 | k141_43_41 or k141_96_1 | -
Lacaldehyde reductase (R-propane-1,2-diol forming) | H+ + D-Lactaldehyde + NADH <-> (R)-Propane-1,2-diol + NAD+ | cytosol | 1.1.1.77 | k141_137_130 or k141_43_41 or k141_96_1 | -